Organism: Homo sapiens
Category: Metabolite Pathway / Metabolic

## Description
A triglyceride (TG, triacylglycerol, TAG, or triacylglyceride) is an ester derived from glycerol and three fatty acids. Triglycerides are the main constituents of body fat in humans and other animals, as well as vegetable fat. They are also present in the blood to enable the bidirectional transference of adipose fat and blood glucose from the liver, and are a major component of human skin oils. (Wikipedia) De novo biosynthesis of triglycerides is also known as the phosphatidic acid pathway, and it is mainly associated with the liver and adipose tissue. All membrane-localized enzymes are coloured dark green in the image. First, dihydroxyacetone phosphate (or glycerone phosphate) from glycolysis is used by the cytosolic enzyme glycerol-3-phosphate dehydrogenase [NAD(+)] to synthesize sn-glycerol 3-phosphate. Second, the mitochondrial outer membrane enzyme glycerol-3-phosphate acyltransferase esterifies an acyl-group to the sn-1 position of sn-glycerol 3-phosphate to form 1-acyl-sn-glycerol 3-phosphate (lysophosphatidic acid or LPA). The next three steps are localized to the endoplasmic reticulum membrane. The enzyme 1-acyl-sn-glycerol-3-phosphate acyltransferase converts LPA into phosphatidic acid (1,2-diacyl-sn-glycerol 3-phosphate) by esterifying an acyl-group to the sn-2 position of the glycerol backbone. Next, magnesium-dependent phosphatidate phosphatase catalyzes the conversion of phosphatidic acid into diacylglycerol. Last, the enzyme diacylglycerol O-acyltransferase synthesizes triacylglycerol from diacylglycerol and a fatty acyl-CoA.

## Reactions and transport
1. NADH + Dihydroxyacetone phosphate + Hydrogen Ion => NAD + Glycerol 3-phosphate; catalysed by Glycerol-3-phosphate dehydrogenase [NAD(+)], cytoplasmic (GPD1)
2. Decanoyl-CoA + Glycerol 3-phosphate => Coenzyme A + LPA(10:0/0:0); catalysed by Glycerol-3-phosphate acyltransferase 1, mitochondrial (GPAM)
3. Anteisoheneicosanoyl-CoA + LPA(10:0/0:0) => Coenzyme A + PA(10:0/a-21:0); catalysed by 1-acyl-sn-glycerol-3-phosphate acyltransferase alpha (AGPAT1)
4. Water + PA(10:0/a-21:0) => DG(10:0/a-21:0/0:0) + Phosphate; catalysed by Phosphatidate phosphatase LPIN1 (LPIN1)
5. DG(10:0/a-21:0/0:0) + Octanoyl-CoA => Coenzyme A + TG(10:0/a-21:0/8:0); catalysed by Diacylglycerol O-acyltransferase 1 (DGAT1)

## Linked pathways
Glycolysis via Dihydroxyacetone phosphate

## Proteins
Glycerol-3-phosphate acyltransferase 1, mitochondrial (GPAM, Q9HCL2); Glycerol-3-phosphate dehydrogenase [NAD(+)], cytoplasmic (GPD1, P21695); 1-acyl-sn-glycerol-3-phosphate acyltransferase alpha (AGPAT1, Q99943); Diacylglycerol O-acyltransferase 1 (DGAT1, O75907); Phosphatidate phosphatase LPIN1 (LPIN1, Q14693)

## Metabolites
Anteisoheneicosanoyl-CoA; Coenzyme A; DG(10:0/a-21:0/0:0); Decanoyl-CoA; Dihydroxyacetone phosphate; Glycerol 3-phosphate; Hydrogen Ion; LPA(10:0/0:0); NAD; NADH; Octanoyl-CoA; PA(10:0/a-21:0); Phosphate; TG(10:0/a-21:0/8:0); Water

## References
PMID 18238778, PMID 21873652, PMID 16214399, PMID 8944226, PMID 24549054, PMID 7772607, PMID 14702039, PMID 17974005

Pathway: De Novo Triacylglycerol Biosynthesis TG(10:0/a-21:0/8:0) (SMP0032020, PW032919)